SRR9222191.asm1 (Gibbons-Lab/2021_microbiome_course_data): Cofactor and Prosthetic Group Biosynthesis
Organism: an organism or community that the file does not name
104 reactions and 88 genes.
The model file names no subsystems; reactions are grouped by the subsystem or pathway that their identifiers have in BiGG, VMH, KEGG or MetaCyc, so a group may be only a fragment of its pathway.

- 4-aminobenzoyl-glutamate + H2O <-> 4-Aminobenzoate + L-Glutamate in the cytosol. P-aminobenzoyl-glutamate hydrolase, encoded by k79_40_19 and k79_73_36.
- 4-Aminobenzoate + 6-hydroxymethyl-dihydropterin pyrophosphate -> Dihydropteroate + Diphosphate in the cytosol. Dihydropteroate synthase (EC 2.5.1.15), encoded by k79_60_55.
- ATP + Dihydropteroate + L-Glutamate -> ADP + 7,8-Dihydrofolate + H+ + Phosphate in the cytosol. Dihydrofolate synthase (EC 6.3.2.12, 6.3.2.17), encoded by k79_141_42.
- 7,8-Dihydrofolate + H+ + Nicotinamide adenine dinucleotide phosphate - reduced <-> Nicotinamide adenine dinucleotide phosphate + 5,6,7,8-Tetrahydrofolate in the cytosol. Dihydrofolate reductase (EC 1.5.1.3), encoded by k79_47_107 or k79_47_108 or k79_60_55 or k79_60_98 or k79_73_56.
- ATP + L-Glutamate + TRNA (Glu) -> AMP + L-Glutamyl-tRNA(Glu) + Diphosphate in the cytosol. Glutamyl-tRNA synthetase (EC 6.1.1.17, 6.1.1.24), encoded by k79_63_10 or k79_68_109.
- L-Glutamyl-tRNA(Glu) + H+ + Nicotinamide adenine dinucleotide phosphate - reduced -> L-Glutamate 1-semialdehyde + Nicotinamide adenine dinucleotide phosphate + TRNA (Glu) in the cytosol. Glutamyl-tRNA reductase (EC 1.2.1.70), encoded by k79_72_1.
- L-Glutamate 1-semialdehyde <-> 5-Amino-4-oxopentanoate in the cytosol. Glutamate-1-semialdehyde aminotransferase (EC 5.4.3.8), encoded by k79_72_2.
- 2 5-Amino-4-oxopentanoate -> 2 H2O + H+ + Porphobilinogen in the cytosol. Porphobilinogen synthase (EC 4.2.1.24), encoded by k79_72_6.
- H2O + 4 Porphobilinogen -> Hydroxymethylbilane + 4 Ammonium in the cytosol. Hydroxymethylbilane synthase (EC 2.5.1.61, 4.3.1.8), encoded by k79_72_4.
- Hydroxymethylbilane -> H2O + Uroporphyrinogen III in the cytosol. Uroporphyrinogen-III synthase (EC 4.2.1.75), encoded by k79_72_5.
- 2 S-Adenosyl-L-methionine + Uroporphyrinogen III -> 2 S-Adenosyl-L-homocysteine + Dihydrosirohydrochlorin + H+ in the cytosol. Uroporphyrinogen methyltransferase (EC 2.1.1.107), encoded by k79_72_5 or (k79_72_5 and k79_72_7).
- Dihydrosirohydrochlorin + Nicotinamide adenine dinucleotide -> H+ + Nicotinamide adenine dinucleotide - reduced + Sirohydrochlorin in the cytosol. Sirohydrochlorin dehydrogenase (NAD) (EC 1.3.1.76), encoded by k79_72_5 or k79_72_7 or (k79_72_5 and k79_72_7).
- Fe2+ + Sirohydrochlorin -> 3 H+ + Siroheme in the cytosol. Sirohydrochlorin ferrochelatase (EC 4.99.1.4), encoded by k79_72_5 or k79_72_7 or (k79_72_5 and k79_72_7).
- 4 H+ + Uroporphyrinogen III -> 4 CO2 + Coproporphyrinogen III in the cytosol. Uroporphyrinogen decarboxylase (uroporphyrinogen III) (EC 4.1.1.37), no gene assigned.
- Coproporphyrinogen III + 2 H+ + O2 -> 2 CO2 + 2 H2O + Protoporphyrinogen IX in the cytosol. Coproporphyrinogen oxidase (O2 required) (EC 1.3.3.3), encoded by k79_123_7 or k79_14_19.
- 2 S-Adenosyl-L-methionine + Coproporphyrinogen III -> 2 CO2 + 2 5'-Deoxyadenosine + 2 L-Methionine + Protoporphyrinogen IX in the cytosol. Oxygen Independent coproporphyrinogen-III oxidase (EC 1.3.98.3, 1.3.99.22), encoded by k79_123_7 or k79_14_19.
- 5'-Deoxyadenosine + H2O -> 5'-deoxyribose + Adenine in the cytosol. 5'-deoxyadenosine nuclosidase, encoded by k79_14_50.
- Glyceraldehyde 3-phosphate + L-Glutamine + D-Ribulose 5-phosphate <-> L-Glutamate + 3 H2O + H+ + Phosphate + Pyridoxal 5'-phosphate in the cytosol. Pyridoxal 5-phosphate synthase (EC 4.3.3.6), encoded by k79_68_66 or (k79_68_65 and k79_68_66).
- D-Alanine + Pyridoxal 5'-phosphate -> Pyridoxamine 5'-phosphate + Pyruvate in the cytosol. D-alanine transaminase, encoded by k79_62_13.
- H2O + Pyridoxamine 5'-phosphate -> Phosphate + Pyridoxamine in the cytosol. Hypothetical enyme (EC 3.1.3.74), no gene assigned.
- Glyceraldehyde 3-phosphate + H+ + Pyruvate -> CO2 + 1-deoxy-D-xylulose 5-phosphate in the cytosol. 1-deoxy-D-xylulose 5-phosphate synthase (EC 2.2.1.7), encoded by k79_136_42 or k79_60_71.
- 1-deoxy-D-xylulose 5-phosphate + H+ + Nicotinamide adenine dinucleotide phosphate - reduced -> 2-C-methyl-D-erythritol 4-phosphate + Nicotinamide adenine dinucleotide phosphate in the cytosol. 1-deoxy-D-xylulose reductoisomerase (EC 1.1.1.267), encoded by k79_104_12.
- 2-C-methyl-D-erythritol 4-phosphate + CTP + H+ -> 4-(cytidine 5'-diphospho)-2-C-methyl-D-erythritol + Diphosphate in the cytosol. 2-C-methyl-D-erythritol 4-phosphate cytidylyltransferase (EC 2.7.7.60), encoded by k79_63_3 or k79_63_8.
- 4-(cytidine 5'-diphospho)-2-C-methyl-D-erythritol + ATP -> 2-phospho-4-(cytidine 5'-diphospho)-2-C-methyl-D-erythritol + ADP + H+ in the cytosol. 4-(cytidine 5'-diphospho)-2-C-methyl-D-erythritol kinase (EC 2.7.1.148), encoded by k79_35_67.
- 2-phospho-4-(cytidine 5'-diphospho)-2-C-methyl-D-erythritol -> 2-C-methyl-D-erythritol 2,4-cyclodiphosphate + CMP in the cytosol. 2-C-methyl-D-erythritol 2,4-cyclodiphosphate synthase (EC 4.6.1.12), encoded by k79_63_8.
- 2-C-methyl-D-erythritol 2,4-cyclodiphosphate + Nicotinamide adenine dinucleotide - reduced -> 1-hydroxy-2-methyl-2-(E)-butenyl 4-diphosphate + H2O + Nicotinamide adenine dinucleotide in the cytosol. 2C-methyl-D-erythritol 2,4 cyclodiphosphate dehydratase, encoded by k79_139_167.
- 1-hydroxy-2-methyl-2-(E)-butenyl 4-diphosphate + H+ + Nicotinamide adenine dinucleotide - reduced -> Dimethylallyl diphosphate + H2O + Nicotinamide adenine dinucleotide in the cytosol. 1-hydroxy-2-methyl-2-(E)-butenyl 4-diphosphate reductase (dmpp) (EC 1.17.1.2), encoded by k79_139_173 or k79_47_83.
- Dimethylallyl diphosphate + Isopentenyl diphosphate -> Geranyl diphosphate + Diphosphate in the cytosol. Dimethylallyltranstransferase (EC 2.5.1.1), encoded by k79_136_43 or k79_141_78.
- Geranyl diphosphate + Isopentenyl diphosphate -> Farnesyl diphosphate + Diphosphate in the cytosol. Geranyltranstransferase (EC 2.5.1.10), encoded by k79_104_14 or k79_136_43 or k79_141_78.
- Farnesyl diphosphate + 5 Isopentenyl diphosphate -> All-trans-Octaprenyl diphosphate + 5 Diphosphate in the cytosol. Octaprenyl pyrophosphate synthase (EC 2.5.1.90), encoded by k79_141_78.
- 1,4-Dihydroxy-2-naphthoate + All-trans-Octaprenyl diphosphate -> 2-Demethylmenaquinone 8 + CO2 + H+ + Diphosphate in the cytosol. 1,4-dihydroxy-2-naphthoate octaprenyltransferase, no gene assigned.
- 1,4-Dihydroxy-2-naphthoate + H+ + All-trans-Octaprenyl diphosphate -> 2-Demethylmenaquinol 8 + CO2 + Diphosphate in the cytosol. 1,4-dihydroxy-2-naphthoate octaprenyltransferase (EC 2.5.1.74), encoded by k79_60_115 and k79_60_116.
- 2-Demethylmenaquinol 8 + S-Adenosyl-L-methionine -> S-Adenosyl-L-homocysteine + H+ + Menaquinol 8 in the cytosol. S-adenosylmethione:2-demthylmenaquinole methyltransferase (menaquinone 8) (EC 2.1.1.163), no gene assigned.
- 4-Hydroxybenzoate + All-trans-Octaprenyl diphosphate -> 3-Octaprenyl-4-hydroxybenzoate + Diphosphate in the cytosol. Hydroxybenzoate octaprenyltransferase (EC 2.5.1.39), no gene assigned.
- 3-Octaprenyl-4-hydroxybenzoate + H+ -> 2-Octaprenylphenol + CO2 in the cytosol. Octaprenyl-hydroxybenzoate decarboxylase (EC 4.1.1.98), encoded by k79_60_114 or k79_60_116 or (k79_60_114 and k79_60_116).
- 2-Octaprenylphenol + H+ + Nicotinamide adenine dinucleotide phosphate - reduced + O2 -> 2-Octaprenyl-6-hydroxyphenol + H2O + Nicotinamide adenine dinucleotide phosphate in the cytosol. 2-Octaprenylphenol hydroxylase (NADPH), no gene assigned.
- Farnesyl diphosphate + 8 Isopentenyl diphosphate + H+ -> 8 Diphosphate + Undecaprenyl diphosphate in the cytosol. Undecaprenyl diphosphate synthase (EC 2.5.1.31), encoded by k79_104_14 or (k79_104_14 and k79_141_78).
- 1-hydroxy-2-methyl-2-(E)-butenyl 4-diphosphate + H+ + Nicotinamide adenine dinucleotide - reduced -> H2O + Isopentenyl diphosphate + Nicotinamide adenine dinucleotide in the cytosol. 1-hydroxy-2-methyl-2-(E)-butenyl 4-diphosphate reductase (ipdp) (EC 1.17.1.2), encoded by k79_139_173 or k79_47_83.
- ATP + L-Cysteine + 1-deoxy-D-xylulose 5-phosphate + L-Tyrosine -> 4-Hydroxy-benzyl alcohol + 4-Methyl-5-(2-phosphoethyl)-thiazole + L-Alanine + AMP + CO2 + H2O + H+ + Diphosphate in the cytosol. Thiazole phosphate synthesis, encoded by k79_17_27 or k79_59_79 or k79_59_80.
- 2-Methyl-4-amino-5-hydroxymethylpyrimidine diphosphate + 4-Methyl-5-(2-phosphoethyl)-thiazole + H+ -> Diphosphate + Thiamin monophosphate in the cytosol. Thiamine-phosphate diphosphorylase (EC 2.5.1.3), encoded by k79_33_11 or k79_33_12.
- ATP + Thiamin monophosphate -> ADP + Thiamine diphosphate in the cytosol. Thiamine-phosphate kinase (EC 2.7.4.16), no gene assigned.
- H2O + Thiamine diphosphate -> H+ + Phosphate + Thiamin monophosphate in the cytosol. Thiamin pyrophosphatase (EC 3.6.1.-, 3.6.1.15), encoded by k79_59_58.
- L-Alanine + Pyridoxal 5'-phosphate -> Pyridoxamine 5'-phosphate + Pyruvate in the cytosol. Alanine transaminase, encoded by k79_62_13.
- H2O + Pyridoxal 5'-phosphate -> Phosphate + Pyridoxal in the cytosol. Pyridoxal 5-phosphate phosphatase (EC 3.1.3.74), encoded by k79_112_48 or k79_35_50.
- 4-amino-4-deoxychorismate -> 4-Aminobenzoate + H+ + Pyruvate in the cytosol. 4-aminobenzoate synthase (EC 4.1.3.38), encoded by k79_14_44.
- Adenosyl cobinamide + ATP -> Adenosyl cobinamide phosphate + ADP + H+ in the cytosol. Adenosyl cobinamide kinase (EC 2.7.1.156), encoded by k79_11_18.
- 5-Amino-6-(5'-phosphoribosylamino)uracil + H+ + Nicotinamide adenine dinucleotide phosphate - reduced -> 5-Amino-6-(5'-phosphoribitylamino)uracil + Nicotinamide adenine dinucleotide phosphate in the cytosol. 5-amino-6-(5-phosphoribosylamino)uracil reductase (EC 1.1.1.193), encoded by k79_39_16.
- 5-Amino-6-(5'-phosphoribitylamino)uracil + H2O -> 4-(1-D-Ribitylamino)-5-aminouracil + Phosphate in the cytosol. Pyrimidine phosphatase (EC 3.1.3.-, 3.1.3.104), encoded by k79_129_18.
- D-Ribulose 5-phosphate -> 3,4-dihydroxy-2-butanone 4-phosphate + Formate in the cytosol. 3,4-Dihydroxy-2-butanone-4-phosphate synthase (EC 4.1.99.12), no gene assigned.
- Dihydromonapterin + H+ + Nicotinamide adenine dinucleotide phosphate - reduced -> Nicotinamide adenine dinucleotide phosphate + Tetrahydromonapterin in the cytosol. Dihydromonapterin reductase, encoded by k79_60_98.
- D-Erythrose 4-phosphate + H2O + Nicotinamide adenine dinucleotide <-> 4-Phospho-D-erythronate + 2 H+ + Nicotinamide adenine dinucleotide - reduced in the cytosol. Erythrose 4-phosphate dehydrogenase (EC 1.2.1.72), encoded by k79_63_85.
- 4-Phospho-D-erythronate + Nicotinamide adenine dinucleotide <-> H+ + Nicotinamide adenine dinucleotide - reduced + 2-Oxo-3-hydroxy-4-phosphobutanoate in the cytosol. Erythronate 4-phosphate (4per) dehydrogenase (EC 1.1.1.290), encoded by k79_51_3.
- Fe2+ + Protoporphyrin -> 2 H+ + Protoheme in the cytosol. Ferrochelatase (EC 4.99.1.1), no gene assigned.
- ATP + GDP -> AMP + H+ + Guanosine 3',5'-bis(diphosphate) in the cytosol. GDP diphosphokinase (EC 2.7.6.5), encoded by k79_129_3 or k79_94_7.
- H2O + Guanosine 3',5'-bis(diphosphate) -> GDP + Diphosphate in the cytosol. Guanosine-3',5'-bis(diphosphate) 3'-diphosphatase (EC 3.1.7.2), encoded by k79_129_3 or k79_94_7.
- Oxidized glutathione + H+ + Nicotinamide adenine dinucleotide phosphate - reduced <-> 2 Reduced glutathione + Nicotinamide adenine dinucleotide phosphate in the cytosol. Glutathione oxidoreductase (EC 1.8.1.7), encoded by k79_138_1 or k79_73_2.
- Reduced glutathione + H2O -> Cys Gly + L-Glutamate in the periplasm. Glutathione hydralase (periplasmic) (EC 3.4.19.13), no gene assigned.
- GTP + H2O -> 2-Amino-4-hydroxy-6-(erythro-1,2,3-trihydroxypropyl)dihydropteridine triphosphate + Formate + H+ in the cytosol. GTP cyclohydrolase I (EC 3.5.4.16), encoded by k79_136_73 or k79_13_15.
- 2-Amino-4-hydroxy-6-(erythro-1,2,3-trihydroxypropyl)dihydropteridine triphosphate + H2O -> Dihydroneopterin monophosphate + H+ + Diphosphate in the cytosol. Dihydroneopterin triphosphate pyrophosphatase (EC 3.6.1.67), encoded by k79_122_9 or k79_141_83 or k79_68_34 or k79_95_2.
- Dihydroneopterin monophosphate + H2O -> Dihydroneopterin + Phosphate in the cytosol. Dihydroneopterin monophosphate dephosphorylase (EC 3.6.1.-), encoded by k79_104_55 or k79_122_9 or k79_68_34 or k79_95_2.
- Dihydroneopterin <-> 6-hydroxymethyl dihydropterin + Glycolaldehyde in the cytosol. Dihydroneopterin aldolase reversible (EC 4.1.2.25), no gene assigned.
- 6-hydroxymethyl dihydropterin + ATP -> 6-hydroxymethyl-dihydropterin pyrophosphate + AMP + H+ in the cytosol. 6-hydroxymethyl-dihydropterin pyrophosphokinase (EC 2.7.6.3), encoded by k79_60_55 or k79_60_57.
- ATP + GTP -> AMP + Guanosine 3'-diphosphate 5'-triphosphate + H+ in the cytosol. GTP diphosphokinase (EC 2.7.6.5), encoded by k79_129_3 or k79_94_7.
- Guanosine 3'-diphosphate 5'-triphosphate + H2O -> GTP + Diphosphate in the cytosol. Guanosine 3'-diphosphate 5'-triphosphate 3'-diphosphatase (EC 3.1.7.2), encoded by k79_94_7.
- Guanosine 3'-diphosphate 5'-triphosphate + H2O -> H+ + Phosphate + Guanosine 3',5'-bis(diphosphate) in the cytosol. Guanosine-5'-triphosphate,3'-diphosphate diphosphatase (EC 3.6.1.11, 3.6.1.40), encoded by k79_112_33.
- 4-Methyl-5-(2-hydroxyethyl)-thiazole + ATP -> 4-Methyl-5-(2-phosphoethyl)-thiazole + ADP + H+ in the cytosol. Hydroxyethylthiazole kinase (EC 2.7.1.50), encoded by k79_33_10 or k79_33_11.
- 4-Amino-5-hydroxymethyl-2-methylpyrimidine + ATP -> 4-Amino-2-methyl-5-phosphomethylpyrimidine + ADP + H+ in the cytosol. Hydroxymethylpyrimidine kinase (ATP) (EC 2.7.1.49), encoded by k79_33_12.
- 4-Amino-2-methyl-5-phosphomethylpyrimidine + ATP -> 2-Methyl-4-amino-5-hydroxymethylpyrimidine diphosphate + ADP in the cytosol. Phosphomethylpyrimidine kinase (EC 2.7.4.7), encoded by k79_17_10 or k79_33_12.
- 2-Methyl-4-amino-5-hydroxymethylpyrimidine diphosphate + H2O -> 4-Amino-2-methyl-5-phosphomethylpyrimidine + H+ + Phosphate in the cytosol. 2-Methyl-4-amino-5-hydroxymethylpyrimidine diphosphatase, encoded by k79_112_48.
- Chorismate <-> Isochorismate in the cytosol. Isochorismate synthase (EC 5.4.4.2), no gene assigned.
- H2O + Isochorismate -> 2,3-Dihydro-2,3-dihydroxybenzoate + Pyruvate in the cytosol. Isochorismatase (EC 3.3.2.1), encoded by k79_14_10.
- 2,3-Dihydro-2,3-dihydroxybenzoate + Nicotinamide adenine dinucleotide <-> 2,3-Dihydroxybenzoate + H+ + Nicotinamide adenine dinucleotide - reduced in the cytosol. 2,3-dihydro-2,3-dihydroxybenzoate dehydrogenase (EC 1.3.1.28), encoded by k79_132_13 or k79_73_56.
- ATP + L-Threonine -> ADP + H+ + L-Threonine O-3-phosphate in the cytosol. L threonine kinase (EC 2.7.1.177), encoded by k79_11_22 or k79_47_51.
- H+ + L-Threonine O-3-phosphate -> D-1-Aminopropan-2-ol O-phosphate + CO2 in the cytosol. L threonine phosphate decarboxylase (EC 4.1.1.81), encoded by k79_11_13.
- H2O + Nicotinamide adenine dinucleotide -> AMP + 2 H+ + NMN in the cytosol. NAD diphosphatase (EC 3.6.1.22, 3.6.1.9), encoded by k79_141_83 or k79_60_36 or k79_68_107.
- ATP + H+ + NMN -> Nicotinamide adenine dinucleotide + Diphosphate in the cytosol. Nicotinamide-nucleotide adenylyltransferase (EC 2.7.7.1, 2.7.7.18), encoded by k79_14_51.
- H2O + NMN -> Ammonium + Nicotinate D-ribonucleotide in the cytosol. Nicotinamide-nucleotide amidase (EC 3.5.1.42), encoded by k79_63_86.
- ATP + Nicotinamide adenine dinucleotide -> ADP + H+ + Nicotinamide adenine dinucleotide phosphate in the cytosol. NAD kinase (EC 2.7.1.23), encoded by k79_129_2.
- H2O + Nicotinamide adenine dinucleotide -> ADPribose + H+ + Nicotinamide in the cytosol. NAD nucleosidase (EC 3.2.2.5, 3.2.2.6, 3.5.1.-), no gene assigned.
- H2O + Nicotinamide -> Nicotinate + Ammonium in the cytosol. Nicotinamidase (EC 3.5.1.19), no gene assigned.
- ATP + H2O + Nicotinate + 5-Phospho-alpha-D-ribose 1-diphosphate -> ADP + Nicotinate D-ribonucleotide + Phosphate + Diphosphate in the cytosol. Nicotinic acid mononucleotide pyrophosphorylase (EC 6.3.4.21), encoded by k79_14_9.
- ATP + Deamino-NAD+ + Ammonium -> AMP + H+ + Nicotinamide adenine dinucleotide + Diphosphate in the cytosol. NAD synthase (nh3) (EC 6.3.1.5, 6.3.5.1), encoded by k79_14_52.
- O-Succinylbenzoyl-CoA -> Coenzyme A + 1,4-Dihydroxy-2-naphthoate in the cytosol. Naphthoate synthase (EC 4.1.3.36), no gene assigned.
- Dihydroxyacetone phosphate + L-Glutamine + D-Ribulose 5-phosphate -> L-Glutamate + 3 H2O + H+ + Phosphate + Pyridoxal 5'-phosphate in the cytosol. PDBL_3, encoded by k79_68_65 and k79_68_66.
- Dihydroxyacetone phosphate + L-Glutamine + Alpha-D-Ribose 5-phosphate -> L-Glutamate + 3 H2O + H+ + Phosphate + Pyridoxal 5'-phosphate in the cytosol. PDBL_4, encoded by k79_68_65 and k79_68_66.
- 2 6,7-Dimethyl-8-(1-D-ribityl)lumazine -> 4-(1-D-Ribitylamino)-5-aminouracil + Riboflavin C17H20N4O6 in the cytosol. Riboflavin synthase (EC 2.5.1.9), no gene assigned.
- H+ + Nicotinamide adenine dinucleotide phosphate - reduced + Riboflavin C17H20N4O6 -> Nicotinamide adenine dinucleotide phosphate + Reduced riboflavin in the cytosol. Flavin reductase (EC 1.5.1.30, 1.5.1.41), encoded by k79_22_28.
- ATP + Riboflavin C17H20N4O6 -> ADP + FMN C17H19N4O9P + H+ in the cytosol. Riboflavin kinase (EC 2.7.1.26), encoded by k79_14_21.
- ATP + FMN C17H19N4O9P + H+ -> Flavin adenine dinucleotide oxidized + Diphosphate in the cytosol. FMN adenylyltransferase (EC 2.7.7.2), encoded by k79_14_21.
- FMN C17H19N4O9P + H+ + Nicotinamide adenine dinucleotide - reduced -> Reduced FMN + Nicotinamide adenine dinucleotide in the cytosol. FMN reductase (EC 1.5.1.-, 1.5.1.36, 1.5.1.39, 1.5.1.41, 1.5.1.42), encoded by k79_40_30.
- FMN C17H19N4O9P + H+ + Nicotinamide adenine dinucleotide phosphate - reduced -> Reduced FMN + Nicotinamide adenine dinucleotide phosphate in the cytosol. FMN reductase (EC 1.5.1.-, 1.5.1.38, 1.5.1.39), encoded by k79_22_28 or k79_39_7 or k79_40_30.
- ATP + N Ribosylnicotinamide -> ADP + H+ + NMN in the cytosol. Ribosylnicotinamide kinase (EC 2.7.1.22), no gene assigned.
- 3-Methyl-2-oxobutanoate + H2O + 5,10-Methylenetetrahydrofolate -> 2-Dehydropantoate + 5,6,7,8-Tetrahydrofolate in the cytosol. 3-methyl-2-oxobutanoate hydroxymethyltransferase (EC 2.1.2.11), no gene assigned.
- 2-Dehydropantoate + H+ + Nicotinamide adenine dinucleotide phosphate - reduced -> Nicotinamide adenine dinucleotide phosphate + (R)-Pantoate in the cytosol. 2-dehydropantoate 2-reductase (EC 1.1.1.169), no gene assigned.
- Beta-Alanine + ATP + (R)-Pantoate -> AMP + H+ + (R)-Pantothenate + Diphosphate in the cytosol. Pantothenate synthase (EC 6.3.2.1), encoded by k79_47_84.
- ATP + (R)-Pantothenate -> D-4'-Phosphopantothenate + ADP + H+ in the cytosol. Pantothenate kinase (EC 2.7.1.33), encoded by k79_14_48 or k79_19_11.
- D-4'-Phosphopantothenate + CTP + L-Cysteine -> N-((R)-4-Phosphopantothenoyl)-L-cysteine + CMP + H+ + Diphosphate in the cytosol. Phosphopantothenate-cysteine ligase (EC 6.3.2.5), encoded by k79_19_10.
- N-((R)-4-Phosphopantothenoyl)-L-cysteine + H+ -> CO2 + Pantetheine 4'-phosphate in the cytosol. Phosphopantothenoylcysteine decarboxylase (EC 4.1.1.36), encoded by k79_19_10.
- ATP + H+ + Pantetheine 4'-phosphate -> Dephospho-CoA + Diphosphate in the cytosol. Pantetheine-phosphate adenylyltransferase (EC 2.7.7.3), encoded by k79_104_50.
- ATP + Dephospho-CoA -> ADP + Coenzyme A + H+ in the cytosol. Dephospho-CoA kinase (EC 2.7.1.24), encoded by k79_141_56.
- Dihydroxyacetone phosphate + Iminoaspartate -> 2 H2O + Phosphate + Quinolinate in the cytosol. Quinolinate synthase (EC 2.5.1.72), no gene assigned.
- 2 H+ + 5-Phospho-alpha-D-ribose 1-diphosphate + Quinolinate -> CO2 + Nicotinate D-ribonucleotide + Diphosphate in the cytosol. Nicotinate-nucleotide diphosphorylase (carboxylating) (EC 2.4.2.19), no gene assigned.
- H2O + Pyridoxine 5'-phosphate -> Phosphate + Pyridoxine in the cytosol. Pyridoxine 5-phosphate phosphatase (EC 3.1.3.74), encoded by k79_35_50.
- ATP + Pyridoxine -> ADP + H+ + Pyridoxine 5'-phosphate in the cytosol. Pyridoxine kinase (EC 2.7.1.35), no gene assigned.